AGORA2 Pseudomonas stutzeri T13: Lipopolysaccharide biosynthesis
Organism: Pseudomonas stutzeri T13
30 reactions and 17 genes.
Reactions are grouped by the subsystem they have in other AGORA2 strains.

1. 3-deoxy-D-manno-octulosonic-acid 8-phosphate synthease, reversible, EC 2.5.1.55
   D-Arabinose 5-phosphate + H2O + Phosphoenolpyruvate ⇌ 3-Deoxy-D-manno-octulosonate 8-phosphate + phosphate  (cytoplasm)
   Genes: B319_RS0117100

2. 3-deoxy-manno-octulosonate-8-phosphatase, EC 3.1.3.45
   H2O + 3-Deoxy-D-manno-octulosonate 8-phosphate → 3-Deoxy-D-manno-2-octulosonate + phosphate  (cytoplasm)
   Genes: B319_RS0103475

3. 3-deoxy-manno-octulosonate cytidylyltransferase, EC 2.7.7.38
   CTP + 3-Deoxy-D-manno-2-octulosonate → CMP-3-deoxy-D-manno-octulosonate + Diphosphate  (cytoplasm)
   Genes: B319_RS0105350

4. 3-deoxy-D-manno-octulosonic acid transferase, EC 2.4.99.13
   CMP-3-deoxy-D-manno-octulosonate + KDO-lipid IV(A) ⇌ CMP + H+ + KDO(2)-lipid IV(A)  (cytoplasm)

5. Endotoxin Synthesis (lauroyl transferase), EC 2.3.1.-
   Dodecanoyl-ACP (n-C12:0ACP) + KDO(2)-lipid IV(A) → acyl carrier protein + KDO(2)-lipid IV(A) with laurate  (cytoplasm)
   Genes: B319_RS0119080 or B319_RS0117980

6. Endotoxin Synthesis (myristoyl transferase), EC 2.3.1.-
   KDO(2)-lipid IV(A) with laurate + Myristoyl-ACP (n-C14:0ACP) → acyl carrier protein + KDO(2)-lipid (A)  (cytoplasm)

7. heptosyltransferase I (LPS core synthesis), EC 2.4.1.-
   ADP-L-glycero-D-manno-heptose + KDO(2)-lipid (A) → ADP + H+ + heptosyl-kdo2-lipidA  (cytoplasm)
   Genes: B319_RS0101940

8. heptosyltransferase II (LPS core synthesis), EC 2.4.1.-
   ADP-L-glycero-D-manno-heptose + heptosyl-kdo2-lipidA → ADP + H+ + heptosyl-heptosyl-kdo2-lipidA  (cytoplasm)
   Genes: B319_RS0101945

9. LPS heptose kinase I (LPS core synthesis), EC 2.7.1.166
   ATP + heptosyl-heptosyl-kdo2-lipidA → ADP + H+ + phospho-heptosyl-heptosyl-kdo2-lipidA  (cytoplasm)
   Genes: B319_RS0101930

10. heptosyltransferase III (LPS core synthesis), EC 2.4.1.-
   ADP-L-glycero-D-manno-heptose + phospho-heptosyl-heptosyl-kdo2-lipidA → ADP + H+ + heptosyl-phospho-heptosyl-heptosyl-kdo2-lipidA  (cytoplasm)

11. LPS heptose kinase II (LPS core synthesis), EC 2.7.1.167
   ATP + heptosyl-phospho-heptosyl-heptosyl-kdo2-lipidA → ADP + H+ + phospho-heptosyl-phospho-heptosyl-heptosyl-kdo2-lipidA  (cytoplasm)

12. 3-deoxy-D-manno-octulosonic acid transferase III (LPS core biosynthesis), EC 2.4.99.12
   CMP-3-deoxy-D-manno-octulosonate + phospho-heptosyl-phospho-heptosyl-heptosyl-kdo2-lipidA → CMP + H+ + kdo-phospho-heptosyl-phospho-heptosyl-heptosyl-kdo2-lipidA  (cytoplasm)

13. rhamnosyltransferase I (LPS core biosynthesis), EC 2.4.1.-
   dTDP-L-rhamnose + kdo-phospho-heptosyl-phospho-heptosyl-heptosyl-kdo2-lipidA → dTDP + H+ + inner core oligosaccharide lipid A (E coli)  (cytoplasm)

14. glucosyltransferase I (LPS core synthesis), EC 2.4.1.-
   inner core oligosaccharide lipid A (E coli) + UDPglucose → glucosyl-inner core oligosaccharide lipid A + H+ + UDP  (cytoplasm)
   Genes: B319_RS0101935

15. galactosyltransferase I (LPS core synthesis), EC 2.4.1.-
   glucosyl-inner core oligosaccharide lipid A + UDPglucose → galactosyl-glucosyl-inner core oligosaccharide lipid A + H+ + UDP  (cytoplasm)

16. glucosyltransferase II (LPS core synthesis), EC 2.4.1.-
   galactosyl-glucosyl-inner core oligosaccharide lipid A + UDPglucose → glucosyl-galactosyl-glucosyl-inner core oligosaccharide lipid A + H+ + UDP  (cytoplasm)

17. glucosyltransferase III (LPS core synthesis), EC 2.4.1.-
   glucosyl-galactosyl-glucosyl-inner core oligosaccharide lipid A + UDPglucose → glucosyl-glucosyl-galactosyl-glucosyl-inner core oligosaccharide lipid A + H+ + UDP  (cytoplasm)

18. heptosyltransferase IV (LPS core synthesis), EC 2.4.1.56
   ADP-L-glycero-D-manno-heptose + glucosyl-glucosyl-galactosyl-glucosyl-inner core oligosaccharide lipid A → ADP + core oligosaccharide lipid A + H+  (cytoplasm)

19. 3-deoxy-D-manno-octulosonic acid transferase, EC 2.4.99.12
   CMP-3-deoxy-D-manno-octulosonate + 2,3,23-Tetrakis(beta-hydroxymyristoyl)-D-glucosaminyl-1,6-beta-D-glucosamine 1,4-bisphosphate → CMP + H+ + KDO-lipid IV(A)  (cytoplasm)

20. sedoheptulose 7-phosphate isomerase (reversible), EC 5.3.1.-
   Sedoheptulose 7-phosphate ⇌ D-Glycero-D-manno-heptose 7-phosphate  (cytoplasm)

21. D-glycero-D-manno-heptose 7-phosphate kinase, EC 2.7.1.167, 2.7.7.70
   ATP + D-Glycero-D-manno-heptose 7-phosphate → ADP + D-Glycero-D-manno-heptose 1,7-bisphosphate + H+  (cytoplasm)

22. D-glycero-D-manno-heptose 1,7-bisphosphate phosphatase, EC 3.1.3.82, 3.1.3.83
   D-Glycero-D-manno-heptose 1,7-bisphosphate + H2O → D-Glycero-D-manno-heptose 1-phosphate + phosphate  (cytoplasm)

23. D-glycero-D-manno-hepose 1-phosphate adenyltransferase, EC 2.7.1.167, 2.7.7.70
   ATP + D-Glycero-D-manno-heptose 1-phosphate + H+ → ADP-D-glycero-D-manno-heptose + Diphosphate  (cytoplasm)

24. ADP-D-glycero-D-manno-heptose epimerase, EC 5.1.3.20
   ADP-D-glycero-D-manno-heptose → ADP-L-glycero-D-manno-heptose  (cytoplasm)

25. dTDP-4-dehydrorhamnose reductase, reversible, EC 1.1.1.133
   dTDP-4-dehydro-6-deoxy-L-mannose(2-) + H+ + NADPH ⇌ dTDP-L-rhamnose + NADP+  (cytoplasm)
   Genes: B319_RS0111750 or B319_RS0115835 or B319_RS0119470

26. UDP-3-O-acetylglucosamine deacetylase, EC 3.5.1.108
   H2O + UDP-3-O-(3-hydroxytetradecanoyl)-N-acetylglucosamine → Acetate + UDP-3-O-(3-hydroxytetradecanoyl)-D-glucosamine  (cytoplasm)
   Genes: B319_RS0103210

27. UDP-3-O-(3-hydroxymyristoyl)glucosamine acyltransferase, EC 2.3.1.191
   (R)-3-Hydroxytetradecanoyl-[acyl-carrier protein] + UDP-3-O-(3-hydroxytetradecanoyl)-D-glucosamine → acyl carrier protein + H+ + UDP-2,3-bis(3-hydroxytetradecanoyl)glucosamine  (cytoplasm)
   Genes: B319_RS0117145

28. Lipid A disaccaride synthase, EC 2.4.1.182
   2,3-Bis(3-hydroxytetradecanoyl)-beta-D-glucosaminyl 1-phosphate + UDP-2,3-bis(3-hydroxytetradecanoyl)glucosamine → H+ + Lipid A Disaccharide + UDP  (cytoplasm)
   Genes: B319_RS0117130

29. Tetraacyldisaccharide 4kinase, EC 2.7.1.130
   ATP + Lipid A Disaccharide → ADP + H+ + 2,3,23-Tetrakis(beta-hydroxymyristoyl)-D-glucosaminyl-1,6-beta-D-glucosamine 1,4-bisphosphate  (cytoplasm)
   Genes: B319_RS0105340

30. UDP-sugar hydrolase, EC 3.6.1.45
   H2O + UDP-2,3-bis(3-hydroxytetradecanoyl)glucosamine → 2 H+ + 2,3-Bis(3-hydroxytetradecanoyl)-beta-D-glucosaminyl 1-phosphate + UMP  (cytoplasm)
   Genes: B319_RS0109140